pyrimidine deoxyribonucleotides de novo biosynthesis III in an organism or community that the file does not name
Subsystem of SGB_006 (petemeng/metagenomics-best-practices), a genome-scale metabolic model of an organism or community that the file does not name. It holds 51 reactions and 13 genes.

reaction | equation | compartment | EC | gene rule | PMID
rxn00062_c0: ATP phosphohydrolase (protein-secreting) | H2O + ATP => Phosphate + H+ + ADP | cytosol | 7.1.2.2 | SGB_006__k141_19014_5 or SGB_006__k141_14579_5 or SGB_006__k141_47639_6 | -
rxn00076_c0: NAD+ phosphohydrolase | H2O + NAD => 2 H+ + AMP + Nicotinamide ribonucleotide | cytosol | 3.6.1.23, 3.6.1.9 | SGB_006__k141_2051_2 or SGB_006__k141_29852_4 or SGB_006__k141_7926_10 | -
rxn00107_c0: ATP:2'-deoxy-5-hydroxymethylcytidine-5'-diphosphate phosphotransferase | ATP + 2'-Deoxy-5-hydroxymethylcytidine-5'-diphosphate <=> ADP + 2'-Deoxy-5-hydroxymethylcytidine-5'-triphosphate | cytosol | 2.7.4.6 | SGB_006__k141_16279_6 or SGB_006__k141_38173_3 | -
rxn00108_c0: ATP:5-hydroxymethyldeoxycytidylate phosphotransferase | ADP + 2'-Deoxy-5-hydroxymethylcytidine-5'-diphosphate <=> H+ + ATP + 5-Hydroxymethyldeoxycytidylate | cytosol | 2.7.4.12, 2.7.4.13, 2.7.4.9 | SGB_006__k141_11894_4 or SGB_006__k141_45418_9 | -
rxn00117_c0: ATP:UDP phosphotransferase | ATP + UDP <=> ADP + UTP | cytosol | 2.7.4.6 | SGB_006__k141_16279_6 or SGB_006__k141_38173_3 | -
rxn00120_c0: UTP phosphohydrolase | H2O + UTP => Phosphate + H+ + UDP | cytosol | 3.6.1.15 | - | -
rxn00463_c0: Uridine triphosphate pyrophosphohydrolase | H2O + UTP => PPi + 2 H+ + UMP | cytosol | 3.6.1.23, 3.6.1.9 | SGB_006__k141_2051_2 or SGB_006__k141_7926_10 | -
rxn00121_c0: FAD nucleotidohydrolase | H2O + FAD => 2 H+ + AMP + FMN | cytosol | 3.6.1.23, 3.6.1.9 | SGB_006__k141_2051_2 or SGB_006__k141_7926_10 | -
rxn00212_c0: UDP-glucose glucophosphohydrolase | H2O + UDP-glucose => 2 H+ + UMP + Glucose-1-phosphate | cytosol | 3.6.1.23, 3.6.1.9 | SGB_006__k141_2051_2 or SGB_006__k141_7926_10 | -
rxn00237_c0: ATP:GDP phosphotransferase | ATP + GDP <=> ADP + GTP | cytosol | 2.7.4.6 | SGB_006__k141_16279_6 or SGB_006__k141_38173_3 | -
rxn00241_c0: GTP phosphohydrolase (vesicle-releasing) | H2O + GTP => Phosphate + H+ + GDP | cytosol | 3.6.1.15 | - | -
rxn00301_c0: GTP diphosphohydrolase (diphosphate-forming) | H2O + GTP => PPi + 2 H+ + GMP | cytosol | 3.6.1.23, 3.6.1.9 | SGB_006__k141_2051_2 or SGB_006__k141_7926_10 | -
rxn00359_c0: 3'-phosphoadenylyl-sulfate sulfohydrolase | H2O + 3-phosphoadenylylsulfate => 2 H+ + Adenosine 3-5-bisphosphate + Sulfate | cytosol | 3.6.1.23, 3.6.1.9 | SGB_006__k141_2051_2 or SGB_006__k141_7926_10 | -
rxn00436_c0: Thiamin diphosphate phosphohydrolase | H2O + TPP => Phosphate + 2 H+ + Thiamine phosphate | cytosol | 3.6.1.15 | - | -
rxn01513_c0: ATP:dTMP phosphotransferase | H+ + ATP + dTMP <=> ADP + dTDP | cytosol | 2.7.4.12, 2.7.4.13, 2.7.4.9 | SGB_006__k141_11894_4 or SGB_006__k141_45418_9 | -
rxn01512_c0: ATP:dTDP phosphotransferase | ATP + dTDP <=> ADP + TTP | cytosol | 2.7.4.6 | SGB_006__k141_16279_6 or SGB_006__k141_38173_3 | -
rxn38189_c0: NUCLEOSIDE-TRIPHOSPHATASE-RXN | H2O + TTP => Phosphate + H+ + dTDP | cytosol | 3.6.1.15 | - | -
rxn01962_c0: XTP pyrophosphohydrolase | H2O + XTP => PPi + 2 H+ + XMP | cytosol | 3.6.1.23, 3.6.1.9 | SGB_006__k141_2051_2 or SGB_006__k141_7926_10 | -
rxn02154_c0: Deamino-NAD+ nucleotidohydrolase | H2O + Deamido-NAD => 2 H+ + AMP + Nicotinate ribonucleotide | cytosol | 3.6.1.23, 3.6.1.9 | SGB_006__k141_2051_2 or SGB_006__k141_29852_4 or SGB_006__k141_7926_10 | -
rxn02176_c0: Dephospho-CoA nucleotidohydrolase | H2O + Dephospho-CoA => 2 H+ + AMP + Phosphopantetheine | cytosol | 3.6.1.23, 3.6.1.9 | SGB_006__k141_2051_2 or SGB_006__k141_7926_10 | -
rxn05763_c0: Dinucleotide nucleotidohydrolase | H2O + Dinucleotide => 2 Mononucleotide | cytosol | 3.6.1.23, 3.6.1.9 | SGB_006__k141_2051_2 or SGB_006__k141_7926_10 | -
rxn06630_c0: ATP:deoxynucleoside-phosphate phosphotransferase | ATP + Deoxynucleoside phosphate <=> ADP + Deoxynucleoside diphosphate | cytosol | 2.7.4.25, 2.7.4.14, 2.7.4.13 | SGB_006__k141_11894_4 or SGB_006__k141_20900_14 or SGB_006__k141_45418_9 | -
rxn09012_c0: nucleoside-triphosphatase (XTP) | H2O + XTP => Phosphate + H+ + XDP | cytosol | 3.6.1.15 | - | -
rxn11771_c0: inosine triphosphate pyrophosphatase | H2O + 6-Thioinosine-5'-triphosphate => PPi + H+ + 6-Thioinosine 5'-monophosphate | cytosol | 3.6.1.23, 3.6.1.9 | SGB_006__k141_2051_2 or SGB_006__k141_7926_10 | -
rxn00238_c0: ATP:nucleoside-diphosphate phosphotransferase | ATP + NDP <=> ADP + NTP | cytosol | 2.7.4.6 | SGB_006__k141_16279_6 or SGB_006__k141_38173_3 | -
rxn01666_c0: NTP phosphohydrolase | H2O + NTP => Phosphate + H+ + NDP | cytosol | 3.6.1.15 | - | -
rxn00408_c0: CTP phosphohydrolase | H2O + CTP => Phosphate + H+ + CDP | cytosol | 3.6.1.15 | - | -
rxn00409_c0: ATP:CDP phosphotransferase | ATP + CDP <=> ADP + CTP | cytosol | 2.7.4.6 | SGB_006__k141_16279_6 or SGB_006__k141_38173_3 | -
rxn06076_c0: 2'-Deoxycytidine diphosphate:oxidized-thioredoxin 2'-oxidoreductase | CDP + trdrd => H2O + dCDP + trdox | cytosol | 1.17.4.1 | SGB_006__k141_35110_3 and SGB_006__k141_35110_4 | -
rxn01673_c0: ATP:dCDP phosphotransferase | ATP + dCDP <=> ADP + dCTP | cytosol | 2.7.4.6 | SGB_006__k141_16279_6 or SGB_006__k141_38173_3 | -
rxn10584_c0: nucleoside triphosphate phosphohydrolase | H2O + dCTP => Phosphate + H+ + dCDP | cytosol | 3.6.1.15 | - | -
rxn06641_c0: 2'-Deoxyribonucleoside diphosphate:oxidized-thioredoxin 2'-oxidoreductase | H2O + trdox + 2'-Deoxyribonucleoside diphosphate <=> trdrd + Ribonucleoside diphosphate | cytosol | 1.17.4.1 | SGB_006__k141_35110_3 and SGB_006__k141_35110_4 | -
rxn05231_c0: 2'-Deoxyadenosine 5'-diphosphate:oxidized-thioredoxin 2'-oxidoreductase | ADP + trdrd => H2O + dADP + trdox | cytosol | 1.17.4.1 | SGB_006__k141_35110_3 and SGB_006__k141_35110_4 | -
rxn00839_c0: ATP:dADP phosphotransferase | ATP + dADP <=> ADP + dATP | cytosol | 2.7.4.6 | SGB_006__k141_16279_6 or SGB_006__k141_38173_3 | -
rxn10583_c0: nucleoside triphosphate phosphohydrolase | H2O + dATP => Phosphate + H+ + dADP | cytosol | 3.6.1.15 | - | -
rxn05233_c0: 2'-Deoxyguanosine 5'-diphosphate:oxidized-thioredoxin 2'-oxidoreductase | GDP + trdrd => H2O + dGDP + trdox | cytosol | 1.17.4.1 | SGB_006__k141_35110_3 and SGB_006__k141_35110_4 | -
rxn01353_c0: ATP:dGDP phosphotransferase | ATP + dGDP <=> ADP + dGTP | cytosol | 2.7.4.6 | SGB_006__k141_16279_6 or SGB_006__k141_38173_3 | -
rxn01351_c0: 2'-Deoxyguanosine 5'-triphosphate diphosphohydrolase | H2O + dGTP => PPi + 2 H+ + dGMP | cytosol | 3.6.1.23, 3.6.1.9 | SGB_006__k141_2051_2 or SGB_006__k141_7926_10 | -
rxn01509_c0: ATP:(d)GMP phosphotransferase | H+ + ATP + dGMP <=> ADP + dGDP | cytosol | 2.7.4.8 | SGB_006__k141_11894_4 or SGB_006__k141_45418_9 | -
rxn09516_c0: nucleoside triphosphate phosphohydrolase | H2O + dGTP => Phosphate + H+ + dGDP | cytosol | 3.6.1.15 | - | -
rxn06075_c0: 2'-Deoxyuridine 5'-diphosphate:oxidized-thioredoxin 2'-oxidoreductase | UDP + trdrd => H2O + dUDP + trdox | cytosol | 1.17.4.1 | SGB_006__k141_35110_3 and SGB_006__k141_35110_4 | -
rxn01517_c0: ATP:dUMP phosphotransferase | H+ + ATP + dUMP <=> ADP + dUDP | cytosol | 2.7.4.12, 2.7.4.13, 2.7.4.9 | SGB_006__k141_11894_4 | -
rxn01678_c0: ATP:dUDP phosphotransferase | ATP + dUDP <=> ADP + dUTP | cytosol | 2.7.4.6 | SGB_006__k141_16279_6 or SGB_006__k141_38173_3 | -
rxn01519_c0: dUTP nucleotidohydrolase | H2O + dUTP => PPi + 2 H+ + dUMP | cytosol | 3.6.1.23, 3.6.1.9 | SGB_006__k141_2051_2 or SGB_006__k141_7926_10 | -
rxn01677_c0: dUTP nucleotidohydrolase | H2O + dUTP => Phosphate + H+ + dUDP | cytosol | 3.6.1.15 | - | -
rxn00513_c0: ITP phosphohydrolase | H2O + ITP => Phosphate + H+ + IDP | cytosol | 3.6.1.15 | - | -
rxn00515_c0: ATP:IDP phosphotransferase | ATP + IDP <=> ADP + ITP | cytosol | 2.7.4.6 | SGB_006__k141_16279_6 or SGB_006__k141_38173_3 | -
rxn00514_c0: Inosine 5'-triphosphate pyrophosphohydrolase | H2O + ITP => PPi + 2 H+ + IMP | cytosol | 3.6.1.23, 3.6.1.9 | SGB_006__k141_2051_2 or SGB_006__k141_7926_10 | -
rxn02517_c0: ATP:dIDP phosphotransferase | ATP + dIDP <=> ADP + dITP | cytosol | 2.7.4.6 | SGB_006__k141_16279_6 or SGB_006__k141_38173_3 | -
rxn02518_c0: 2'-Deoxyinosine-5'-triphosphate pyrophosphohydrolase | H2O + dITP => PPi + 2 H+ + dIMP | cytosol | 3.6.1.23, 3.6.1.9 | SGB_006__k141_2051_2 or SGB_006__k141_7926_10 | -
rxn09011_c0: nucleoside-triphosphatase (dITP) | H2O + dITP => Phosphate + H+ + dIDP | cytosol | 3.6.1.15 | - | -

Genes: SGB_006__k141_19014_5, SGB_006__k141_14579_5, SGB_006__k141_47639_6, SGB_006__k141_2051_2, SGB_006__k141_29852_4, SGB_006__k141_7926_10, SGB_006__k141_16279_6, SGB_006__k141_38173_3, SGB_006__k141_11894_4, SGB_006__k141_45418_9, SGB_006__k141_35110_3, SGB_006__k141_35110_4, SGB_006__k141_20900_14